A KEGG organism pathway
Organism: Mycolicibacterium celeriflavum (Prokaryotes > Bacteria > Actinomycetota > Mycolicibacterium)
Projected from a reference pathway through KEGG orthologs, so not all of it need apply to this organism.
Only part of this genome's gene assignments is listed here. (part 2 of 3)

Reaction sequence 19:
3. Amylose <=> Starch (R02110, EC 2.4.1.18). Catalysed by 1,4-alpha-glucan branching enzyme: glgB (MCEL_46890); 1,4-alpha-glucan branching enzyme: MCEL_16920.
4. Starch <=> Maltodextrin. Starch + n H2O <=> (n+1) Maltodextrin (R11261, EC 3.2.1.68). Catalysed by isoamylase: glgX_1 (MCEL_10490), glgX_2 (MCEL_30620).
5. Maltodextrin <=> 1-alpha-D-[(1->4)-alpha-D-Glucosyl](n-1)-alpha-D-glucopyranoside (R01824, EC 5.4.99.15). Catalysed by (1->4)-alpha-D-glucan 1-alpha-D-glucosylmutase: treY (MCEL_10500).
6. 1-alpha-D-[(1->4)-alpha-D-Glucosyl](n-1)-alpha-D-glucopyranoside <=> alpha,alpha-Trehalose. 1-alpha-D-[(1->4)-alpha-D-Glucosyl](n-1)-alpha-D-glucopyranoside + H2O <=> alpha,alpha-Trehalose + Maltodextrin (R11256, EC 3.2.1.141). Catalysed by maltooligosyltrehalose trehalohydrolase: treZ (MCEL_10510).

Reaction sequence 20 (genes listed for only part of it):
1. Ammonia <=> L-Glutamine. ATP + L-Glutamate + Ammonia <=> ADP + Orthophosphate + L-Glutamine (R00253, EC 6.3.1.2). Catalysed by glutamine synthetase: glnA_1 (MCEL_03770), glnA_2 (MCEL_03820), glnA_3 (MCEL_07620), MCEL_14620.
2. L-Glutamine <=> Carbamoyl phosphate. 2 ATP + L-Glutamine + HCO3- + H2O <=> 2 ADP + Orthophosphate + L-Glutamate + Carbamoyl phosphate (R00575, EC 6.3.5.5). Catalysed by carbamoyl-phosphate synthase large subunit: carB (MCEL_11690); carbamoyl-phosphate synthase small subunit: carA (MCEL_11700).
3. Carbamoyl phosphate <=> L-Citrulline. Carbamoyl phosphate + L-Ornithine <=> Orthophosphate + L-Citrulline (R01398, EC 2.1.3.3). Catalysed by ornithine carbamoyltransferase: argF (MCEL_09410).
4. L-Citrulline <=> N-(L-Arginino)succinate. ATP + L-Citrulline + L-Aspartate <=> AMP + Diphosphate + N-(L-Arginino)succinate (R01954, EC 6.3.4.5). Catalysed by argininosuccinate synthase: argG (MCEL_09390).
5. N-(L-Arginino)succinate <=> L-Arginine. N-(L-Arginino)succinate <=> Fumarate + L-Arginine (R01086, EC 4.3.2.1). Catalysed by argininosuccinate lyase: argH (MCEL_09380).
6. L-Arginine <=> CO2 + Ammonia. Reaction R13308.

Reaction sequence 21:
1. Chorismate <=> Prephenate (R01715, EC 5.4.99.5). Catalysed by chorismate mutase: MCEL_41980, MCEL_42070.
2. Prephenate <=> Phenylpyruvate. Prephenate <=> Phenylpyruvate + H2O + CO2 (R01373, EC 4.2.1.51). Catalysed by prephenate dehydratase: pheA (MCEL_33970).
3. Phenylpyruvate <=> L-Phenylalanine. L-Phenylalanine + 2-Oxoglutarate <=> Phenylpyruvate + L-Glutamate (R00694, EC 2.6.1.9). Catalysed by histidinol-phosphate aminotransferase: MCEL_03580, hisC, MCEL_22670, pat.

Further reactions:
Obtusifoliol <=> 4alpha-Methyl-5alpha-ergosta-8,14,24(28)-trien-3beta-ol. Obtusifoliol + 3 [Reduced NADPH---hemoprotein reductase] + 3 Oxygen <=> 4alpha-Methyl-5alpha-ergosta-8,14,24(28)-trien-3beta-ol + Formate + 3 [Oxidized NADPH---hemoprotein reductase] + 4 H2O (R05731, EC 1.14.14.154). Catalysed by sterol 14alpha-demethylase: MCEL_39170.
Lanosterol <=> 4,4-Dimethyl-5alpha-cholesta-8,14,24-trien-3beta-ol. Lanosterol + 3 [Reduced NADPH---hemoprotein reductase] + 3 Oxygen <=> 4,4-Dimethyl-5alpha-cholesta-8,14,24-trien-3beta-ol + Formate + 3 [Oxidized NADPH---hemoprotein reductase] + 4 H2O (R05640, EC 1.14.14.154). Catalysed by sterol 14alpha-demethylase: MCEL_39170.
OPC8-CoA <=> trans-2-Enoyl-OPC8-CoA. OPC8-CoA + FAD <=> trans-2-Enoyl-OPC8-CoA + FADH2 (R07888, EC 1.3.3.6). Catalysed by acyl-CoA oxidase: MCEL_02760.
3-Oxo-OPC8-CoA <=> OPC6-CoA. OPC6-CoA + Acetyl-CoA <=> CoA + 3-Oxo-OPC8-CoA (R07891, EC 2.3.1.16). Catalysed by acetyl-CoA acyltransferase: fadA6 (MCEL_37970), fadA5 (MCEL_38090), MCEL_12100, ltp1 (MCEL_43510), MCEL_44560, MCEL_47990.
OPC6-CoA <=> trans-2-Enoyl-OPC6-CoA. OPC6-CoA + FAD <=> trans-2-Enoyl-OPC6-CoA + FADH2 (R07892, EC 1.3.3.6). Catalysed by acyl-CoA oxidase: MCEL_02760.
3-Oxo-OPC6-CoA <=> OPC4-CoA. OPC4-CoA + Acetyl-CoA <=> CoA + 3-Oxo-OPC6-CoA (R07895, EC 2.3.1.16). Catalysed by acetyl-CoA acyltransferase: fadA6, fadA5, MCEL_12100, ltp1, MCEL_44560, MCEL_47990.
OPC4-CoA <=> trans-2-Enoyl-OPC4-CoA. OPC4-CoA + FAD <=> trans-2-Enoyl-OPC4-CoA + FADH2 (R07896, EC 1.3.3.6). Catalysed by acyl-CoA oxidase: MCEL_02760.
3-Oxo-OPC4-CoA <=> (+)-7-Isojasmonic acid CoA. (+)-7-Isojasmonic acid CoA + Acetyl-CoA <=> CoA + 3-Oxo-OPC4-CoA (R07899, EC 2.3.1.16). Catalysed by acetyl-CoA acyltransferase: fadA6, fadA5, MCEL_12100, ltp1, MCEL_44560, MCEL_47990.
Acetyl-CoA <=> Acetoacetyl-CoA. 2 Acetyl-CoA <=> CoA + Acetoacetyl-CoA (R00238, EC 2.3.1.16, 2.3.1.9). Catalysed by acetyl-CoA C-acetyltransferase: MCEL_00350, MCEL_07880, MCEL_17660, MCEL_17790, MCEL_17910, MCEL_29830, MCEL_36070, fadA6, fadA5, MCEL_38460, MCEL_40170, MCEL_42130, MCEL_43700, MCEL_46860, atoB (MCEL_47460); acetyl-CoA acyltransferase: fadA6, fadA5, MCEL_12100, ltp1, MCEL_44560, MCEL_47990.
Acetoacetyl-CoA + Acetyl-CoA <=> (S)-3-Hydroxy-3-methylglutaryl-CoA. (S)-3-Hydroxy-3-methylglutaryl-CoA + CoA <=> Acetyl-CoA + H2O + Acetoacetyl-CoA (R01978, EC 2.3.3.10). Catalysed by hydroxymethylglutaryl-CoA synthase: MCEL_00340.
2-Phosphoglycolate <=> Glycolate. 2-Phosphoglycolate + H2O <=> Glycolate + Orthophosphate (R01334, EC 3.1.3.18). Catalysed by phosphoglycolate phosphatase: MCEL_03570.
Glycolate + Oxygen <=> Glyoxylate + Hydrogen peroxide (R00475, EC 1.1.3.15). Catalysed by glycolate dehydrogenase FAD-linked subunit: MCEL_45720.
Hydrogen peroxide <=> Oxygen. 2 Hydrogen peroxide <=> Oxygen + 2 H2O (R00009, EC 1.11.1.6). Catalysed by catalase: MCEL_13140, MCEL_22590, katA (MCEL_35630).
Glycine <=> L-Serine. 5,10-Methylenetetrahydrofolate + Glycine + H2O <=> Tetrahydrofolate + L-Serine (R00945, EC 2.1.2.1). Catalysed by glycine hydroxymethyltransferase: glyA (MCEL_43930).
Glycine <=> Ammonia. Glycine + Tetrahydrofolate + NAD+ <=> 5,10-Methylenetetrahydrofolate + Ammonia + CO2 + NADH + H+ (R01221, EC 1.4.1.27). Catalysed by glycine cleavage system P protein (glycine dehydrogenase): gcvP (MCEL_08270); dihydrolipoyl dehydrogenase: lpdC (MCEL_27440); glycine cleavage system T protein (aminomethyltransferase): gcvT (MCEL_03940); glycine cleavage system H protein: gcvH (MCEL_08320).
2-Methoxy-6-all-trans-polyprenyl-1,4-benzoquinol <=> 5-Methoxy-2-methyl-3-(all-trans-polyprenyl)benzene-1,4-diol. S-Adenosyl-L-methionine + 2-Methoxy-6-all-trans-polyprenyl-1,4-benzoquinol <=> S-Adenosyl-L-homocysteine + 5-Methoxy-2-methyl-3-(all-trans-polyprenyl)benzene-1,4-diol (R09737, EC 2.1.1.201). Catalysed by demethylmenaquinone methyltransferase / 2-methoxy-6-polyprenyl-1,4-benzoquinol methylase: menG.
D-Fructose 6-phosphate <=> D-Mannose 6-phosphate. D-Mannose 6-phosphate <=> D-Fructose 6-phosphate (R00772, EC 5.3.1.8). Catalysed by mannose-6-phosphate isomerase: manA (MCEL_20270).
D-Mannose 6-phosphate <=> D-Mannose 1-phosphate (R01818, EC 5.4.2.8). Catalysed by phosphomannomutase: manB (MCEL_20290), MCEL_21100.
D-Mannose 1-phosphate <=> GDP-mannose. GTP + D-Mannose 1-phosphate <=> Diphosphate + GDP-mannose (R00885, EC 2.7.7.13). Catalysed by mannose-1-phosphate guanylyltransferase: MCEL_20370.
Anthraniloyl-CoA <=> 2-Methylquinolin-4-ol. Anthraniloyl-CoA + 2 Malonyl-CoA <=> 2-Methylquinolin-4-ol + 3 CO2 + 3 CoA (R12049, EC 2.3.1.-). Catalysed by acyl carrier protein: acpM (MCEL_03200), MCEL_18140.
Indoleglycerol phosphate <=> Indole. Indoleglycerol phosphate <=> Indole + D-Glyceraldehyde 3-phosphate (R02340, EC 4.2.1.20). Catalysed by tryptophan synthase alpha chain: trpA; tryptophan synthase beta chain: trpB.
L-Methionine <=> S-Adenosyl-L-methionine. Orthophosphate + Diphosphate + S-Adenosyl-L-methionine <=> ATP + L-Methionine + H2O (R00177, EC 2.5.1.6). Catalysed by S-adenosylmethionine synthetase: metK (MCEL_11630).
Malonyl-CoA <=> 6-Methylsalicylate. Acetyl-CoA + 3 Malonyl-CoA + NADPH + H+ <=> 6-Methylsalicylate + 4 CoA + 3 CO2 + NADP+ + H2O (R07253, EC 2.3.1.165). Catalysed by 6-methylsalicylic acid synthase: ppsA (MCEL_02350).
Fe-coproporphyrin III <=> Heme. Fe-coproporphyrin III + 2 Hydrogen peroxide <=> Heme + 2 CO2 + 4 H2O (R11522, EC 1.3.98.5). Catalysed by hydrogen peroxide-dependent heme synthase: MCEL_12970.
L-Arogenate <=> L-Phenylalanine. L-Arogenate <=> L-Phenylalanine + H2O + CO2 (R00691, EC 4.2.1.51). Catalysed by prephenate dehydratase: pheA.
O-Acetyl-L-serine + Hydrogen sulfide <=> L-Cysteine. O-Acetyl-L-serine + Hydrogen sulfide <=> L-Cysteine + Acetate (R00897, EC 2.5.1.47). Catalysed by cysteine synthase: MCEL_36640.
Lanosterol <=> 4,4-Dimethyl-5alpha-cholesta-8,14,24-trien-3beta-ol. Lanosterol + 6 Reduced ferredoxin + 6 H+ + 3 Oxygen <=> 4,4-Dimethyl-5alpha-cholesta-8,14,24-trien-3beta-ol + Formate + 6 Oxidized ferredoxin + 4 H2O (R12323, EC 1.14.15.36). Catalysed by sterol 14alpha-demethylase: MCEL_39170.
Acyl-carrier protein + Malonyl-CoA <=> Malonyl-[acyl-carrier protein]. Malonyl-CoA + Acyl-carrier protein <=> CoA + Malonyl-[acyl-carrier protein] (R01626, EC 2.3.1.39). Catalysed by [acyl-carrier-protein] S-malonyltransferase: fabD (MCEL_03210), MCEL_23580.
Links Long-chain acyl-[acyl-carrier protein] + Malonyl-[acyl-carrier protein] and Acyl-carrier protein + Long-chain 3-oxoacyl-[acyl-carrier protein]. Long-chain acyl-[acyl-carrier protein] + Malonyl-[acyl-carrier protein] <=> Long-chain 3-oxoacyl-[acyl-carrier protein] + CO2 + Acyl-carrier protein (R13258, EC 2.3.1.293). Catalysed by meromycolic acid 3-oxoacyl-[acyl-carrier protein] synthase I: MCEL_03190.
Links Very-long-chain acyl-[acyl-carrier protein] + Malonyl-[acyl-carrier protein] and Acyl-carrier protein + Very-long-chain 3-oxoacyl-[acyl-carrier protein]. Very-long-chain acyl-[acyl-carrier protein] + Malonyl-[acyl-carrier protein] <=> Very-long-chain 3-oxoacyl-[acyl-carrier protein] + CO2 + Acyl-carrier protein (R13262, EC 2.3.1.293). Catalysed by meromycolic acid 3-oxoacyl-[acyl-carrier protein] synthase I: MCEL_03190.
Ultra-long-chain mono-unsaturated acyl-[acyl-carrier protein] + Malonyl-[acyl-carrier protein] <=> Ultra-long-chain mono-unsaturated 3-oxo-fatty acyl-[acyl-carrier protein]. Ultra-long-chain mono-unsaturated acyl-[acyl-carrier protein] + Malonyl-[acyl-carrier protein] <=> Ultra-long-chain mono-unsaturated 3-oxo-fatty acyl-[acyl-carrier protein] + CO2 + Acyl-carrier protein (R13266, EC 2.3.1.293). Catalysed by meromycolic acid 3-oxoacyl-[acyl-carrier protein] synthase I: MCEL_03190.
Ultra-long-chain mono-unsaturated 3-oxo-fatty acyl-[acyl-carrier protein] <=> Ultra-long-chain mono-unsaturated (3R)-3-hydroxyacyl-[acyl-carrier protein]. Ultra-long-chain mono-unsaturated (3R)-3-hydroxyacyl-[acyl-carrier protein] + NADP+ <=> Ultra-long-chain mono-unsaturated 3-oxo-fatty acyl-[acyl-carrier protein] + NADPH + H+ (R13267, EC 1.1.1.-). Catalysed by meromycolic acid 3-oxoacyl-[acyl-carrier protein] reductase: fabG_1 (MCEL_10900).
Ultra-long-chain mono-unsaturated (3R)-3-hydroxyacyl-[acyl-carrier protein] <=> Ultra-long-chain mono-unsaturated trans-2-enoyl-[acyl-carrier protein]. Ultra-long-chain mono-unsaturated (3R)-3-hydroxyacyl-[acyl-carrier protein] <=> Ultra-long-chain mono-unsaturated trans-2-enoyl-[acyl-carrier protein] + H2O (R13268, EC 4.2.1.-). Catalysed by meromycolic acid (3R)-3-hydroxyacyl-[acyl-carrier protein] dehydratase HadA: MCEL_23830; meromycolic acid (3R)-3-hydroxyacyl-[acyl-carrier protein] dehydratase HadB: hadB (MCEL_23820); meromycolic acid (3R)-3-hydroxyacyl-[acyl-carrier protein] dehydratase HadAB: MCEL_31440.
Ultra-long-chain mono-unsaturated trans-2-enoyl-[acyl-carrier protein] <=> Ultra-long-chain mono-unsaturated acyl-[acyl-carrier protein]. Ultra-long-chain mono-unsaturated acyl-[acyl-carrier protein] + NAD+ <=> Ultra-long-chain mono-unsaturated trans-2-enoyl-[acyl-carrier protein] + NADH + H+ (R13269, EC 1.3.1.118). Catalysed by meromycolic acid enoyl-[acyl-carrier protein] reductase: inhA (MCEL_10890).
Ultra-long-chain di-unsaturated acyl-[acyl-carrier protein] + Malonyl-[acyl-carrier protein] <=> Ultra-long-chain di-unsaturated 3-oxo-fatty acyl-[acyl-carrier protein]. Ultra-long-chain di-unsaturated acyl-[acyl-carrier protein] + Malonyl-[acyl-carrier protein] <=> Ultra-long-chain di-unsaturated 3-oxo-fatty acyl-[acyl-carrier protein] + CO2 + Acyl-carrier protein (R13270, EC 2.3.1.294). Catalysed by meromycolic acid 3-oxoacyl-[acyl-carrier protein] synthase II: MCEL_03180, MCEL_25410.
Ultra-long-chain di-unsaturated 3-oxo-fatty acyl-[acyl-carrier protein] <=> Ultra-long-chain di-unsaturated (3R)-3-hydroxyacyl-[acyl-carrier protein]. Ultra-long-chain di-unsaturated (3R)-3-hydroxyacyl-[acyl-carrier protein] + NADP+ <=> Ultra-long-chain di-unsaturated 3-oxo-fatty acyl-[acyl-carrier protein] + NADPH + H+ (R13271, EC 1.1.1.-). Catalysed by meromycolic acid 3-oxoacyl-[acyl-carrier protein] reductase: fabG_1.
Ultra-long-chain di-unsaturated (3R)-3-hydroxyacyl-[acyl-carrier protein] <=> Ultra-long-chain di-unsaturated trans-2-enoyl-[acyl-carrier protein]. Ultra-long-chain di-unsaturated (3R)-3-hydroxyacyl-[acyl-carrier protein] <=> Ultra-long-chain di-unsaturated trans-2-enoyl-[acyl-carrier protein] + H2O (R13272, EC 4.2.1.-). Catalysed by meromycolic acid (3R)-3-hydroxyacyl-[acyl-carrier protein] dehydratase HadB: hadB; meromycolic acid (3R)-3-hydroxyacyl-[acyl-carrier protein] dehydratase HadC: MCEL_23810; meromycolic acid (3R)-3-hydroxyacyl-[acyl-carrier protein] dehydratase HadD: MCEL_26970.
Ultra-long-chain di-unsaturated trans-2-enoyl-[acyl-carrier protein] <=> Ultra-long-chain di-unsaturated acyl-[acyl-carrier protein]. Ultra-long-chain di-unsaturated acyl-[acyl-carrier protein] + NAD+ <=> Ultra-long-chain di-unsaturated trans-2-enoyl-[acyl-carrier protein] + NADH + H+ (R13273, EC 1.3.1.118). Catalysed by meromycolic acid enoyl-[acyl-carrier protein] reductase: inhA.
Acetyl-CoA <=> Malonyl-CoA. ATP + Acetyl-CoA + HCO3- <=> ADP + Orthophosphate + Malonyl-CoA (R00742, EC 6.4.1.2). Catalysed by acetyl-CoA carboxylase biotin carboxyl carrier protein: MCEL_19860; acetyl-CoA/propionyl-CoA/long-chain acyl-CoA carboxylase, biotin carboxylase, biotin carboxyl carrier protein: MCEL_20540; acetyl-CoA/propionyl-CoA carboxylase carboxyl transferase subunit: accD6 (MCEL_03170).
Acetaldehyde <=> Acetate. Acetaldehyde + NAD+ + H2O <=> Acetate + NADH + H+ (R00710, EC 1.2.1.3). Catalysed by aldehyde dehydrogenase (NAD+): MCEL_00320, MCEL_08730, MCEL_15060, MCEL_15700, MCEL_17630, MCEL_30000, MCEL_32900, MCEL_39210, MCEL_41520.
Acetate <=> Acetyl-CoA. ATP + Acetate + CoA <=> AMP + Diphosphate + Acetyl-CoA (R00235, EC 6.2.1.1). Catalysed by acetyl-CoA synthetase: MCEL_36820.
Propanoyl-CoA + Acetyl-CoA <=> 2-Methylacetoacetyl-CoA. Propanoyl-CoA + Acetyl-CoA <=> CoA + 2-Methylacetoacetyl-CoA (R00927, EC 2.3.1.16). Catalysed by acetyl-CoA acyltransferase: fadA6, fadA5, MCEL_12100, ltp1, MCEL_44560, MCEL_47990.
cis-beta-D-Glucosyl-2-hydroxycinnamate <=> cis-2-Hydroxycinnamate. cis-beta-D-Glucosyl-2-hydroxycinnamate + H2O <=> cis-2-Hydroxycinnamate + D-Glucose (R04998, EC 3.2.1.21). Catalysed by beta-glucosidase: MCEL_31690.
Acetaldehyde <=> Acetate. Acetaldehyde + NADP+ + H2O <=> Acetate + NADPH + H+ (R00711, EC 1.2.1.-). Catalysed by aldehyde dehydrogenase: MCEL_27480.
Malonyl-CoA <=> Dodecanoyl-[acyl-carrier protein]. Malonyl-CoA + Acetyl-CoA <=> Dodecanoyl-[acyl-carrier protein] (R11671). Catalysed by 3-oxoacyl-[acyl-carrier protein] reductase: MCEL_11260, MCEL_16630, fabG_2 (MCEL_17920), fabG_4 (MCEL_29840), MCEL_47740, MCEL_47960; [acyl-carrier-protein] S-malonyltransferase: fabD, MCEL_23580.
Pyruvate <=> Phosphoenolpyruvate. ATP + Pyruvate <=> ADP + Phosphoenolpyruvate (R00200, EC 2.7.1.40). Catalysed by pyruvate kinase: pyk (MCEL_10080).
Pyruvate <=> Acetyl-CoA. Pyruvate + CoA + NAD+ <=> Acetyl-CoA + CO2 + NADH + H+ (R00209, EC 1.2.1.104). Catalysed by pyruvate dehydrogenase E1 component: aceE (MCEL_03230); dihydrolipoyl dehydrogenase: lpdC; pyruvate dehydrogenase E2 component (dihydrolipoyllysine-residue acetyltransferase): MCEL_03880.
Pyruvate <=> Acetyl-CoA. 2 Reduced ferredoxin + Acetyl-CoA + CO2 + 2 H+ <=> 2 Oxidized ferredoxin + Pyruvate + CoA (R01196, EC 1.2.7.11). Catalysed by 2-oxoglutarate/2-oxoacid ferredoxin oxidoreductase subunit alpha: MCEL_01690; 2-oxoglutarate/2-oxoacid ferredoxin oxidoreductase subunit beta: orB (MCEL_01700).
Oxaloacetate <=> Phosphoenolpyruvate. GTP + Oxaloacetate <=> GDP + Phosphoenolpyruvate + CO2 (R00431, EC 4.1.1.32). Catalysed by phosphoenolpyruvate carboxykinase (GTP): pckG (MCEL_30250).
Oxaloacetate <=> Phosphoenolpyruvate. ITP + Oxaloacetate <=> IDP + Phosphoenolpyruvate + CO2 (R00726, EC 4.1.1.32). Catalysed by phosphoenolpyruvate carboxykinase (GTP): pckG.
Sinapyl alcohol <=> Syringyl lignin (R03919, EC 1.11.1.21). Catalysed by catalase-peroxidase: katG2 (MCEL_06940).
Dopamine <=> 3,4-Dihydroxyphenylacetaldehyde. Dopamine + H2O + Oxygen <=> 3,4-Dihydroxyphenylacetaldehyde + Ammonia + Hydrogen peroxide (R04300, EC 1.4.3.4). Catalysed by monoamine oxidase: MCEL_19450, aofH (MCEL_21670), MCEL_24210.
L-Tyrosine <=> 3-(4-Hydroxyphenyl)pyruvate. L-Tyrosine + 2-Oxoglutarate <=> 3-(4-Hydroxyphenyl)pyruvate + L-Glutamate (R00734, EC 2.6.1.9). Catalysed by histidinol-phosphate aminotransferase: MCEL_03580, hisC, MCEL_22670, pat.
Coniferyl alcohol <=> Guaiacyl lignin (R02596, EC 1.11.1.21). Catalysed by catalase-peroxidase: katG2.
4-Coumaryl alcohol <=> p-Hydroxyphenyl lignin (R04007, EC 1.11.1.21). Catalysed by catalase-peroxidase: katG2.
Isopentenyl diphosphate + Geranyl diphosphate <=> 2-cis,6-trans-Farnesyl diphosphate. Geranyl diphosphate + Isopentenyl diphosphate <=> 2-cis,6-trans-Farnesyl diphosphate + Diphosphate (R08528, EC 2.5.1.68). Catalysed by short-chain Z-isoprenyl diphosphate synthase: uppS_2 (MCEL_43870).
2-cis,6-trans-Farnesyl diphosphate <=> trans,octacis-Decaprenyl diphosphate. 2-cis,6-trans-Farnesyl diphosphate + 7 Isopentenyl diphosphate <=> trans,octacis-Decaprenyl diphosphate + 7 Diphosphate (R09244, EC 2.5.1.86). Catalysed by trans,polycis-decaprenyl diphosphate synthase: uppS_1 (MCEL_02590).
Dimethylallyl diphosphate <=> tRNA containing 6-isopentenyladenosine. Dimethylallyl diphosphate + tRNA adenine <=> Diphosphate + tRNA containing 6-isopentenyladenosine (R01122, EC 2.5.1.75). Catalysed by tRNA dimethylallyltransferase: miaA (MCEL_13520).
Dimethylallyl diphosphate <=> 1-Hydroxy-2-methyl-2-butenyl 4-diphosphate. Dimethylallyl diphosphate + 2 Oxidized ferredoxin + H2O <=> 1-Hydroxy-2-methyl-2-butenyl 4-diphosphate + 2 Reduced ferredoxin + 2 H+ (R08210, EC 1.17.7.4). Catalysed by 4-hydroxy-3-methylbut-2-en-1-yl diphosphate reductase: ispH.
Menaquinone <=> Menaquinol. Menaquinone + H+ + NADH <=> Menaquinol + NAD+ (R02964, EC 1.6.5.2). Catalysed by NAD(P)H dehydrogenase (quinone): MCEL_05110.
2,3-Dihydroxybenzoate <=> Enterochelin. 6 ATP + 3 2,3-Dihydroxybenzoate + 3 L-Serine <=> Enterochelin + 6 AMP + 6 Diphosphate (R07644, EC 6.3.2.14). Catalysed by enterobactin synthetase component D / holo-[acyl-carrier protein] synthase: MCEL_14260.
Phylloquinol <=> Phylloquinone. Phylloquinone + NADH + H+ <=> Phylloquinol + NAD+ (R03816, EC 1.6.5.2). Catalysed by NAD(P)H dehydrogenase (quinone): MCEL_05110.
Diacetyl <=> (S)-Acetoin. Diacetyl + NADH + H+ <=> (S)-Acetoin + NAD+ (R09078, EC 1.1.1.304). Catalysed by meso-butanediol dehydrogenase / (S,S)-butanediol dehydrogenase / diacetyl reductase: MCEL_02970.
L-Valine <=> 3-Methyl-2-oxobutanoic acid. L-Valine + Pyruvate <=> 3-Methyl-2-oxobutanoic acid + L-Alanine (R01215, EC 2.6.1.66). Catalysed by alanine-synthesizing transaminase: MCEL_28960.
2-Oxoglutarate <=> Succinyl-CoA. 2 Reduced ferredoxin + Succinyl-CoA + CO2 + 2 H+ <=> 2 Oxidized ferredoxin + 2-Oxoglutarate + CoA (R01197, EC 1.2.7.11, 1.2.7.3). Catalysed by 2-oxoglutarate/2-oxoacid ferredoxin oxidoreductase subunit alpha: MCEL_01690; 2-oxoglutarate/2-oxoacid ferredoxin oxidoreductase subunit beta: orB.
2-Oxoglutarate <=> Succinyl-CoA. 2-Oxoglutarate + CoA + NAD+ <=> Succinyl-CoA + CO2 + NADH + H+ (R08549, EC 1.2.1.105). Catalysed by dihydrolipoyl dehydrogenase: lpdC; multifunctional 2-oxoglutarate metabolism enzyme: kgd (MCEL_45600).
L-Glutamate <=> 2-Oxoglutarate. 2 L-Glutamate + NADP+ <=> L-Glutamine + 2-Oxoglutarate + NADPH + H+ (R00114, EC 1.4.1.13). Catalysed by glutamate synthase (NADPH) large chain: MCEL_33650; glutamate synthase (NADPH) small chain: gltD (MCEL_33660).
L-Glutamate <=> L-Glutamyl 5-phosphate. ATP + L-Glutamate <=> ADP + L-Glutamyl 5-phosphate (R00239, EC 2.7.2.11). Catalysed by glutamate 5-kinase: proB (MCEL_01860).
L-Glutamate <=> N-Acetyl-L-glutamate. Acetyl-CoA + L-Glutamate <=> CoA + N-Acetyl-L-glutamate (R00259, EC 2.3.1.1). Catalysed by amino-acid N-acetyltransferase: MCEL_13980; glutamate N-acetyltransferase / amino-acid N-acetyltransferase: argJ (MCEL_09440); N-acetylglutamate synthase: MCEL_28060.
N-Acetyl-L-glutamate <=> N-Acetyl-L-glutamate 5-phosphate. ATP + N-Acetyl-L-glutamate <=> ADP + N-Acetyl-L-glutamate 5-phosphate (R02649, EC 2.7.2.8). Catalysed by acetylglutamate kinase: argB (MCEL_09430).
L-Glutamate + L-Aspartate 4-semialdehyde <=> 2-Oxoglutarate + L-2,4-Diaminobutanoate (R06977, EC 2.6.1.76). Catalysed by diaminobutyrate-2-oxoglutarate transaminase: ectB (MCEL_43430).
Uroporphyrinogen I <=> Coproporphyrinogen I. Uroporphyrinogen I <=> Coproporphyrinogen I + 4 CO2 (R04972, EC 4.1.1.37). Catalysed by uroporphyrinogen decarboxylase: hemE.
Coproporphyrinogen III <=> Coproporphyrin III. Coproporphyrinogen III + 3 Oxygen <=> Coproporphyrin III + 3 Hydrogen peroxide (R04178, EC 1.3.3.15). Catalysed by protoporphyrinogen/coproporphyrinogen III oxidase: hemG.
Protoporphyrin <=> Magnesium protoporphyrin. ATP + Protoporphyrin + Magnesium cation + H2O <=> ADP + Orthophosphate + Magnesium protoporphyrin + 2 H+ (R03877, EC 6.6.1.1). Catalysed by magnesium chelatase subunit D: MCEL_14480; magnesium chelatase subunit I: MCEL_42220.
Heme <=> Heme O. Heme + H2O + trans,trans-Farnesyl diphosphate <=> Heme O + Diphosphate (R07411, EC 2.5.1.141). Catalysed by heme o synthase: ctaB (MCEL_11180).
Heme O <=> Heme A. Heme O + H2O + 2 Acceptor <=> Heme A + 2 Reduced acceptor (R07412, EC 1.17.99.9). Catalysed by heme a synthase: MCEL_11150.
Heme <=> Biliverdin-IX-delta. Heme + 3 Reduced acceptor + 3 Oxygen <=> Biliverdin-IX-delta + CO + Fe2+ + 3 Acceptor + 3 H2O (R11816, EC 1.14.99.58). Catalysed by heme oxygenase (biliverdin-IX-beta and delta-forming): MCEL_30670.
3-Phospho-D-glycerate <=> 3-Phospho-D-glyceroyl phosphate. ATP + 3-Phospho-D-glycerate <=> ADP + 3-Phospho-D-glyceroyl phosphate (R01512, EC 2.7.2.3). Catalysed by phosphoglycerate kinase: pgk (MCEL_11330).
3-Phospho-D-glycerate <=> 3-Phosphonooxypyruvate. 3-Phospho-D-glycerate + NAD+ <=> 3-Phosphonooxypyruvate + NADH + H+ (R01513, EC 1.1.1.95). Catalysed by D-3-phosphoglycerate dehydrogenase / 2-oxoglutarate reductase: serA (MCEL_16430).
L-Serine <=> Pyruvate. L-Serine <=> Pyruvate + Ammonia (R00220, EC 4.3.1.19). Catalysed by threonine dehydratase: MCEL_07410, ilvA (MCEL_10550).
L-Serine <=> O-Phospho-L-serine. O-Phospho-L-serine + H2O <=> L-Serine + Orthophosphate (R00582, EC 3.1.3.3). Catalysed by phosphoserine phosphatase: serB (MCEL_17050).
O-Phospho-L-serine <=> 3-Phosphonooxypyruvate. O-Phospho-L-serine + 2-Oxoglutarate <=> 3-Phosphonooxypyruvate + L-Glutamate (R04173, EC 2.6.1.52). Catalysed by phosphoserine aminotransferase: serC (MCEL_40470).
L-Serine <=> L-Cysteine. L-Serine + Hydrogen sulfide <=> L-Cysteine + H2O (R00891, EC 4.2.1.22). Catalysed by cystathionine beta-synthase: MCEL_43730.
L-Serine <=> L-Cystathionine. L-Serine + L-Homocysteine <=> L-Cystathionine + H2O (R01290, EC 4.2.1.22). Catalysed by cystathionine beta-synthase: MCEL_43730.
L-Cystathionine <=> L-Cysteine. L-Cystathionine + H2O <=> L-Cysteine + Ammonia + 2-Oxobutanoate (R01001, EC 4.4.1.1). Catalysed by cystathionine gamma-lyase: MCEL_16290.
L-Homocysteine <=> L-Methionine. 5-Methyltetrahydrofolate + L-Homocysteine <=> Tetrahydrofolate + L-Methionine (R00946, EC 2.1.1.13). Catalysed by 5-methyltetrahydrofolate--homocysteine methyltransferase: metH (MCEL_05020).
2-(2'-Methylthio)ethylmalic acid <=> 3-(2'-Methylthio)ethylmalic acid (R08620, EC 4.2.1.170). Catalysed by 3-isopropylmalate/(R)-2-methylmalate dehydratase large subunit: leuC.
2-Oxo-5-methylthiopentanoic acid <=> Homomethionine. 2-Oxo-5-methylthiopentanoic acid + L-Amino acid <=> Homomethionine + 2-Oxo acid (R08622, EC 2.6.1.-). Catalysed by branched-chain amino acid aminotransferase: ilvE.
L-Homocysteine <=> L-Methionine. 5-Methyltetrahydropteroyltri-L-glutamate + L-Homocysteine <=> Tetrahydropteroyltri-L-glutamate + L-Methionine (R04405, EC 2.1.1.14). Catalysed by 5-methyltetrahydropteroyltriglutamate--homocysteine methyltransferase: metE (MCEL_39000).
D-Glycerate <=> 2-Phospho-D-glycerate. D-Glycerate + ATP <=> 2-Phospho-D-glycerate + ADP (R08572, EC 2.7.1.165). Catalysed by glycerate 2-kinase: MCEL_15190.
2-Phospho-D-glycerate <=> Phosphoenolpyruvate. 2-Phospho-D-glycerate <=> Phosphoenolpyruvate + H2O (R00658, EC 4.2.1.11). Catalysed by enolase 1/2/3: eno (MCEL_43010).
2-Phospho-D-glycerate <=> 3-Phospho-D-glycerate (R01518, EC 5.4.2.11). Catalysed by 2,3-bisphosphoglycerate-dependent phosphoglycerate mutase: gpmA (MCEL_27100).
Ammonia <=> L-Glutamine. L-Glutamine + H2O <=> L-Glutamate + Ammonia (R00256, EC 3.5.1.2, 6.3.5.5). Catalysed by glutaminase: MCEL_46820; carbamoyl-phosphate synthase large subunit: carB; carbamoyl-phosphate synthase small subunit: carA; phosphoribosylformylglycinamidine synthase subunit PurQ / glutaminase: purQ (MCEL_39500).
L-Proline <=> (S)-1-Pyrroline-5-carboxylate. L-Proline + NAD+ <=> (S)-1-Pyrroline-5-carboxylate + NADH + H+ (R01248, EC 1.5.1.2). Catalysed by pyrroline-5-carboxylate reductase: proC (MCEL_27010).
L-Proline <=> (S)-1-Pyrroline-5-carboxylate. L-Proline + NADP+ <=> (S)-1-Pyrroline-5-carboxylate + NADPH + H+ (R01251, EC 1.5.1.2). Catalysed by pyrroline-5-carboxylate reductase: proC.
L-Proline <=> (S)-1-Pyrroline-5-carboxylate. L-Proline + Quinone <=> (S)-1-Pyrroline-5-carboxylate + Hydroquinone (R01253, EC 1.5.5.2). Catalysed by proline dehydrogenase: MCEL_45080.
ATP + Glycerol <=> ADP + sn-Glycerol 3-phosphate (R00847, EC 2.7.1.30). Catalysed by glycerol kinase: glpK (MCEL_35760).
Links sn-Glycerol 3-phosphate and Glycerol. sn-Glycerol 3-phosphate + H2O <=> Glycerol + Orthophosphate (R00841, EC 3.1.3.21). Catalysed by glycerol-1-phosphatase: MCEL_09230.
Links 1-Acylglycerol and Glycerol. 1-Acylglycerol + H2O <=> Glycerol + Fatty acid (R01351, EC 3.1.1.23). Catalysed by acylglycerol lipase: MCEL_33350.
Links D-Glyceraldehyde and D-Glycerate. D-Glyceraldehyde + NAD+ + H2O <=> D-Glycerate + NADH + H+ (R01752, EC 1.2.1.3). Catalysed by aldehyde dehydrogenase (NAD+): MCEL_00320, MCEL_08730, MCEL_15060, MCEL_15700, MCEL_17630, MCEL_30000, MCEL_32900, MCEL_39210, MCEL_41520.
CDP-diacylglycerol <=> Phosphatidylserine. CDP-diacylglycerol + L-Serine <=> CMP + Phosphatidylserine (R01800, EC 2.7.8.8). Catalysed by CDP-diacylglycerol---serine O-phosphatidyltransferase: MCEL_27850.
Phosphatidylserine <=> Phosphatidylethanolamine. Phosphatidylserine <=> Phosphatidylethanolamine + CO2 (R02055, EC 4.1.1.65). Catalysed by phosphatidylserine decarboxylase: psd (MCEL_27840).
Phosphatidate <=> CDP-diacylglycerol. CTP + Phosphatidate <=> Diphosphate + CDP-diacylglycerol (R01799, EC 2.7.7.41). Catalysed by phosphatidate cytidylyltransferase: cdsA (MCEL_15140).
Phosphatidate <=> 1-Acyl-sn-glycerol 3-phosphate. Phosphatidate + CoA <=> 1-Acyl-sn-glycerol 3-phosphate + Acyl-CoA (R02241, EC 2.3.1.51). Catalysed by 1-acyl-sn-glycerol-3-phosphate acyltransferase: MCEL_04230.
1,2-Diacyl-sn-glycerol <=> Phosphatidate. ATP + 1,2-Diacyl-sn-glycerol <=> ADP + Phosphatidate (R02240, EC 2.7.1.107). Catalysed by diacylglycerol kinase (ATP): MCEL_03130.
Links Triacylglycerol and 1,2-Diacyl-sn-glycerol. Triacylglycerol + CoA <=> 1,2-Diacyl-sn-glycerol + Acyl-CoA (R02251, EC 2.3.1.20). Catalysed by wax synthase / diacylglycerol O-acyltransferase: MCEL_01360, MCEL_03740, MCEL_14840, MCEL_20020, MCEL_25100, MCEL_30110, MCEL_31230, MCEL_43110, MCEL_47790; diacylglycerol O-acyltransferase / trehalose O-mycolyltransferase / mycolyltransferase Ag85: fbpC_1 (MCEL_06750), MCEL_07810, fbpB_1 (MCEL_08700), fbpB_2 (MCEL_19020), MCEL_34160, MCEL_43460.
ADP <=> ATP. ATP + NDP <=> ADP + Nucleoside triphosphate (R00331, EC 2.7.4.6). Catalysed by nucleoside-diphosphate kinase: ndk (MCEL_01810).
L-Ornithine <=> L-Glutamate 5-semialdehyde. L-Ornithine + 2-Oxoglutarate <=> L-Glutamate 5-semialdehyde + L-Glutamate (R00667, EC 2.6.1.13). Catalysed by ornithine--oxo-acid transaminase: rocD (MCEL_23260).
L-Glutamate 5-semialdehyde <=> L-Glutamyl 5-phosphate. L-Glutamate 5-semialdehyde + Orthophosphate + NADP+ <=> L-Glutamyl 5-phosphate + NADPH + H+ (R03313, EC 1.2.1.41). Catalysed by glutamate-5-semialdehyde dehydrogenase: proA (MCEL_01980).
N-Acetyl-L-glutamate 5-semialdehyde <=> N-Acetyl-L-glutamate 5-phosphate. N-Acetyl-L-glutamate 5-semialdehyde + Orthophosphate + NADP+ <=> N-Acetyl-L-glutamate 5-phosphate + NADPH + H+ (R03443, EC 1.2.1.38). Catalysed by N-acetyl-gamma-glutamyl-phosphate reductase: argC (MCEL_09450).
S-Adenosylmethioninamine + Putrescine <=> Spermidine. S-Adenosylmethioninamine + Putrescine <=> 5'-Methylthioadenosine + Spermidine (R01920, EC 2.5.1.16). Catalysed by spermidine synthase: speE (MCEL_16740).
sn-Glycerol 3-phosphate <=> Glycerone phosphate. sn-Glycerol 3-phosphate + NAD+ <=> Glycerone phosphate + NADH + H+ (R00842, EC 1.1.1.94). Catalysed by glycerol-3-phosphate dehydrogenase (NAD(P)+): gpsA (MCEL_16300), gpsA2 (MCEL_25730).
sn-Glycerol 3-phosphate <=> Glycerone phosphate. sn-Glycerol 3-phosphate + NADP+ <=> Glycerone phosphate + NADPH + H+ (R00844, EC 1.1.1.94). Catalysed by glycerol-3-phosphate dehydrogenase (NAD(P)+): gpsA, gpsA2.

This pathway is Biosynthesis of secondary metabolites - Mycolicibacterium celeriflavum.
KEGG pathway mcee01110
